A. rectalis ATCC 33656 (complicatedZ/CGP): Histidine metabolism
Organism: an organism or community that the file does not name
10 reactions and 10 genes.
The model file names no subsystems; reactions are grouped by the subsystem or pathway that their identifiers have in BiGG, VMH, KEGG or MetaCyc, so a group may be only a fragment of its pathway.

- 2-Oxoglutarate + L-histidinol-phosphate <-> L-Glutamate + imidazole acetol-phosphate in the cytosol. 5-Amino-2-oxopentanoate:2-oxoglutarate aminotransferase (EC 2.6.1.9), encoded by AMLOPFJK_01291.
- ATP + PRPP -> PPi + H+ + Phosphoribosyl-ATP in the cytosol. 1-(5-phospho-D-ribosyl)-ATP:diphosphate phospho-alpha-D-ribosyl-transferase (EC 2.4.2.17), encoded by AMLOPFJK_01575 or AMLOPFJK_01576.
- H2O + Phosphoribosyl-ATP -> PPi + 2 H+ + Phosphoribosyl-AMP in the cytosol. Phosphoribosyl-ATP pyrophosphohydrolase (EC 3.6.1.31), encoded by AMLOPFJK_01579.
- H2O + Phosphoribosyl-AMP <-> phosphoribosylformiminoaicar-phosphate in the cytosol. 1-(5-phospho-D-ribosyl)-AMP 1,6-hydrolase (EC 3.5.4.19), encoded by AMLOPFJK_01579.
- H+ + phosphoribosylformiminoaicar-phosphate <-> phosphoribulosylformimino-AICAR-phosphate in the cytosol. N-(5'-Phospho-D-ribosylformimino)-5-amino-1- (5''-phospho-D-ribosyl)-4-imidazolecarboxamide ketol-isomerase (EC 5.3.1.16), encoded by AMLOPFJK_02391.
- L-Glutamine + phosphoribulosylformimino-AICAR-phosphate -> L-Glutamate + 2 H+ + D-erythro-imidazol-glycerol-phosphate + AICAR in the cytosol. Imidazole-glycerol-3-phosphate synthase (EC 2.4.2.-, 4.1.3.-, 4.3.2.10), encoded by AMLOPFJK_01368 or AMLOPFJK_01367.
- D-erythro-imidazol-glycerol-phosphate -> H2O + imidazole acetol-phosphate in the cytosol. D-erythro-1-(Imidazol-4-yl)glycerol 3-phosphate hydro-lyase (EC 4.2.1.19), encoded by AMLOPFJK_01578.
- H2O + L-histidinol-phosphate -> Phosphate + L-Histidinol in the cytosol. L-Histidinol-phosphate phosphohydrolase (EC 3.1.3.15), encoded by AMLOPFJK_01419.
- NAD + L-Histidinol <-> NADH + H+ + L-Histidinal in the cytosol. L-Histidinol:NAD+ oxidoreductase (EC 1.1.1.23), encoded by AMLOPFJK_01577.
- H2O + NAD + L-Histidinal -> NADH + 2 H+ + L-Histidine in the cytosol. L-Histidinal:NAD+ oxidoreductase (EC 1.1.1.23), encoded by AMLOPFJK_01577.